KBase model GCF_001886815.1, a genome-scale metabolic model of Caldithrix abyssi DSM 13497: subsystems with one or two reactions
The model file names no subsystems; reactions are grouped by the subsystem or pathway that their identifiers have in BiGG, VMH, KEGG or MetaCyc, so a group may be only a fragment of its pathway.

- NADP + (S)-3-Hydroxybutyryl-CoA ⇌ NADPH + H+ + Acetoacetyl-CoA in the cytosol. (S)-3-Hydroxybutanoyl-CoA:NADP+ oxidoreductase (EC 1.1.1.157), encoded by Cabys_RS14010 and Cabys_RS16115.
Subsystem: Benzoate degradation

- D-Arabinose5-phosphate ⇌ D-Ribulose5-phosphate in the cytosol. D-arabinose-5-phosphate aldose-ketose-isomerase (EC 5.3.1.13), encoded by Cabys_RS09315.
Subsystem: superpathway of (Kdo)2-lipid A biosynthesis

- H2O + PPi → 2 Phosphate + H+ in the cytosol. diphosphate phosphohydrolase (EC 3.6.1.1), encoded by Cabys_RS13870.
Subsystem: (aminomethyl)phosphonate degradation

- L-Proline [extracellular space] + Na+ [extracellular space] ⇌ L-Proline [cytosol] + Na+ [cytosol]. Na+/Proline-L symporter, encoded by Cabys_RS00750.
- Ca2+ [extracellular space] + H+ [cytosol] → Ca2+ [cytosol] + H+ [extracellular space]. calcium transport in/out via proton antiporter (EC 2.A.19.-.-), no gene assigned.
Subsystem: Transport, extracellular

- H2S2O3 + O-Acetyl-L-serine + trdrd → Acetate + H+ + Sulfite + L-Cysteine + trdox in the cytosol. O3-acetyl-L-serine:thiosulfate 2-amino-2-carboxyethyltransferase (reducing, L-cysteine-forming) (EC 2.5.1.47, 2.5.1.49), encoded by Cabys_RS09885 and Cabys_RS13620 and Cabys_RS06330.
Subsystem: Cysteine Metabolism

- ATP + Acetate ⇌ ADP + Acetylphosphate in the cytosol. ATP:acetate phosphotransferase (EC 2.7.2.1, 2.7.2.15), encoded by Cabys_RS16105.
- Phosphate + Acetyl-CoA ⇌ CoA + Acetylphosphate in the cytosol. acetyl-CoA:phosphate acetyltransferase (EC 2.3.1.8), encoded by Cabys_RS01600 and Cabys_RS00100.
Subsystem: Taurine and hypotaurine metabolism

- H2O [cytosol] → H2O [extracellular space]. H2Ot5, no gene assigned.
- L-Glutamate [extracellular space] + H+ [extracellular space] ⇌ L-Glutamate [cytosol] + H+ [cytosol]. GLUt2, encoded by Cabys_RS19330.
Subsystem: Transport, Vacuolar

- S-Dihydroorotate + Menaquinone 8 → Orotate + Menaquinol 8 in the cytosol. dihydroorotic acid (menaquinone-8) (EC 1.3.3.1), encoded by (Cabys_RS14740 and Cabys_RS14745) or Cabys_RS01210.
Subsystem: Purine and Pyrimidine Biosynthesis

- L-Glutamate + L-3-Cyanoalanine ⇌ H2O + gamma-Glutamyl-beta-cyanoalanine in the cytosol. (5-Glutamyl)-peptide:amino-acid 5-glutamyltransferase (EC 2.3.2.2), encoded by Cabys_RS12125.
Subsystem: Cyanoamino acid metabolism

- Muconolactone ⇌ H+ + cis,cis-Muconate in the cytosol. 2,5-Dihydro-5-oxofuran-2-acetate lyase (decyclizing) (EC 5.5.1.1), encoded by Cabys_RS02570.
Subsystem: catechol degradation to beta-ketoadipate

- Glycerol-3-phosphate + strcoa → CoA + 1-octadecanoyl-sn-glycerol 3-phosphate in the cytosol. acyl-CoA:sn-glycerol-3-phosphate 1-O-acyltransferase (EC 2.3.1.15), encoded by Cabys_RS16090 and Cabys_RS03415 and Cabys_RS11490 and Cabys_RS09740.
Subsystem: superpathway of phospholipid biosynthesis I (bacteria)

- Sedoheptulose 1,7-bisphosphate ⇌ Glycerone-phosphate + D-Erythrose4-phosphate in the cytosol. Sedoheptulose 1,7-bisphosphate D-glyceraldehyde-3-phosphate-lyase (EC 4.1.2.-, 4.1.2.13), encoded by (Cabys_RS10575 and Cabys_RS07845) or Cabys_RS08350.
- D-fructose-6-phosphate + Glyceraldehyde3-phosphate ⇌ D-Xylulose5-phosphate + D-Erythrose4-phosphate in the cytosol. D-Fructose 6-phosphate:D-glyceraldehyde-3-phosphate glycolaldehyde transferase (EC 2.2.1.1), encoded by Cabys_RS07255.
Subsystem: Carbon fixation in photosynthetic organisms

- ATP + NH3 + Undecaprenyl-diphospho-N-acetylmuramoyl-(N-acetylglucosamine)-L-alanyl-D-glutamyl-L-lysyl-D-alanyl-D-alanine → ADP + Phosphate + H+ + Undecaprenyl-diphospho-N-acetylmuramoyl-(N-acetylglucosamine)-L-alanyl-D-glutaminyl-L-lysyl-D-alanyl-D-alanine in the cytosol. Undecaprenyl-diphospho-N-acetylmuramoyl-(N-acetylglucosamine)- (EC 6.3.1.2), encoded by Cabys_RS09705.
Subsystem: Peptidoglycan Metabolism

- H2O + Acetyl-CoA + Acetoacetyl-CoA → CoA + H+ + HMG-CoA in the cytosol. acetyl-CoA:acetoacetyl-CoA C-acetyltransferase (thioester-hydrolysing, carboxymethyl-forming) (EC 2.3.3.10, 4.1.3.5), encoded by Cabys_RS11095.
Subsystem: Synthesis and degradation of ketone bodies

- H+ [extracellular space] + Uridine [extracellular space] ⇌ H+ [cytosol] + Uridine [cytosol]. Uridine permease, encoded by Cabys_RS00650.
Subsystem: Transport, periplasmatic

- Fumarate + 2-Methylnaphthalene → Naphthyl-2-methyl-succinic acid in the cytosol. rxn04712 (EC 4.1.99.-), encoded by Cabys_RS18805.
Subsystem: Naphthalene degradation

- ATP + Lipoate ⇌ PPi + Lipoyl-AMP in the cytosol. ATP:lipoate adenylyltransferase (EC 2.7.7.63), encoded by Cabys_RS10490 and Cabys_RS12180.
Subsystem: Lipoic acid metabolism

- 2 H+ + 2 O2- → O2 + H2O2 in the cytosol. Superoxide:superoxide oxidoreductase (EC 1.15.1.1), encoded by Cabys_RS10625 or Cabys_RS08530.
Subsystem: superoxide radicals degradation

- L-Tryptophan + H+ → CO2 + Tryptamine in the cytosol. L-Tryptophan decarboxy-lyase (EC 4.1.1.105, 4.1.1.28), encoded by Cabys_RS10860.
- H+ + Indolepyruvate → CO2 + Indoleacetaldehyde in the cytosol. 3-(indol-3-yl)pyruvate carboxy-lyase [(2-indol-3-yl)acetaldehyde-forming] (EC 4.1.1.43, 4.1.1.74), encoded by Cabys_RS10860.
Subsystem: Tryptophan metabolism

- H2O + GTP → Formate + H+ + 7,8-Dihydroneopterin 3'-triphosphate in the cytosol. GTP 7,8-8,9-dihydrolase (EC 3.5.4.16), encoded by Cabys_RS18565.
- 1-4-Dihydroxy-2-naphthoate + Farnesylfarnesylgeraniol → CO2 + PPi + 2-Demethylmenaquinol 8 in the cytosol. 1,4-dihydroxy-2-naphthoate octaprenyltransferase (EC 2.5.1.74), no gene assigned.
Subsystem: superpathway of chorismate metabolism

- H+ + H2CO3 ⇌ H2O + CO2 in the cytosol. carbonate hydro-lyase (carbon-dioxide-forming) (EC 4.2.1.1), encoded by Cabys_RS04915.
Subsystem: Nitrogen metabolism

- Fumarate + Menaquinol 8 ⇌ Succinate + Menaquinone 8 in the cytosol. fumarate reductase (EC 1.3.99.1), encoded by Cabys_RS18975 or (Cabys_RS18975 and Cabys_RS18980).
- Fumarate + 2-Demethylmenaquinol 8 ⇌ Succinate + 2-Demethylmenaquinone 8 in the cytosol. fumarate reductase (EC 1.3.99.1), encoded by Cabys_RS18975 or (Cabys_RS18975 and Cabys_RS18980).
Subsystem: Citric Acid Cycle

- NADH [cytosol] + 4.5 H+ [cytosol] + Ubiquinone-8 [cytosol] ⇌ NAD [cytosol] + 3.5 H+ [extracellular space] + Ubiquinol-8 [cytosol]. NADH dehydrogenase (ubiquinone-8 & 3.5 protons) (EC 1.6.5.3), encoded by Cabys_RS18875 and Cabys_RS18835 and Cabys_RS18820 and Cabys_RS18865 and Cabys_RS18840 and Cabys_RS07130 and Cabys_RS18815 and Cabys_RS07095 and Cabys_RS17105 and Cabys_RS03630 and Cabys_RS03635 and Cabys_RS07125 and Cabys_RS18850 and Cabys_RS18870 and Cabys_RS07140 and Cabys_RS07135 and Cabys_RS07105 and Cabys_RS18860 and Cabys_RS18855 and Cabys_RS03620 and Cabys_RS07090 and Cabys_RS18830 and Cabys_RS18825 and Cabys_RS07115 and Cabys_RS07100 and Cabys_RS03640 and Cabys_RS07120 and Cabys_RS18845 and Cabys_RS03625.
Subsystem: Oxidoreduction of electron transfer metabolites

- Isopentenyldiphosphate + Farnesyldiphosphate → PPi + H+ + trans,trans,cis-Geranylgeranyl diphosphate in the cytosol. Farnesyl diphosphate:Isopentenyl diphosphate farnesyl cistransferase (EC 2.5.1.-), encoded by Cabys_RS03140 and Cabys_RS11130.
Subsystem: rubber biosynthesis

- 3 H+ + kdo2-lipid a + ADP-L-glycero-D-manno-heptose → ADP + heptosyl-kdo2-lipidA in the cytosol. heptosyltransferase I (LPS core synthesis) (EC 2.4.-.-), no gene assigned.
- ADP-L-glycero-D-manno-heptose + heptosyl-kdo2-lipidA ⇌ ADP + heptosyl-heptosyl-kdo2-lipidA in the cytosol. heptosyltransferase II (LPS core synthesis) (EC 2.-.-.-), encoded by Cabys_RS01440.
Subsystem: Lipid A-core biosynthesis (E. coli K-12)

- H2O + GSH ⇌ L-Glutamate + Cys-Gly in the cytosol. glutathione gamma-glutamylaminopeptidase (EC 2.3.2.2, 3.4.19.13), encoded by Cabys_RS12125.
- H2O + Cys-Gly ⇌ Glycine + L-Cysteine in the cytosol. L-cysteinylglycine dipeptidase (EC 3.4.11.1, 3.4.11.2, 3.4.11.23), encoded by Cabys_RS04335 or Cabys_RS12220 or Cabys_RS14305.
Subsystem: Glutathione metabolism

- ADP [cytosol] + Phosphate [cytosol] + 4 H+ [extracellular space] ⇌ H2O [cytosol] + ATP [cytosol] + 3 H+ [cytosol]. F(1)-ATPase (EC 3.6.3.14, 7.1.2.2), encoded by Cabys_RS14085 and Cabys_RS14095 and Cabys_RS14090 and Cabys_RS14075 and Cabys_RS14080.
Subsystem: ATP biosynthesis

- H+ + L-Tyrosine → CO2 + Tyramine in the cytosol. L-tyrosine carboxy-lyase (tyramine-forming) (EC 4.1.1.25, 4.1.1.28), encoded by Cabys_RS10860.
Subsystem: Tyrosine metabolism

- D-Lactate + Ubiquinone-8 → Pyruvate + Ubiquinol-8 in the cytosol. D-lactate dehydrogenase (EC 1.1.-.-, 1.1.2.4, 1.1.5.-), encoded by Cabys_RS12720.
Subsystem: superpathway of methylglyoxal degradation

- Phosphate + Trehalose 6-phosphate ⇌ D-glucose-6-phosphate + beta-D-Glucose 1-phosphate in the cytosol. trehalose 6-phosphate:phosphate b-D-glucosyltransferase (EC 2.4.1.216), encoded by Cabys_RS08570.
Subsystem: trehalose degradation III

- NADH + H+ + Ubiquinone-8 → NAD + Ubiquinol-8 in the cytosol. dihydronicotinamide adenine dinucleotide-coenzyme Q reductase (EC 1.6.5.2, 1.6.5.3, 1.6.5.9), encoded by Cabys_RS05945 and Cabys_RS02560.
- Succinate + Ubiquinone-8 ⇌ Fumarate + Ubiquinol-8 in the cytosol. fumarate reductase complex (i.e. FRD, involved in anaerobic respiration, repressed in aerobic respiration) (EC 1.3.5.1, 1.3.99.1), encoded by Cabys_RS18975 or (Cabys_RS18975 and Cabys_RS18980).
Subsystem: aerobic respiration I (cytochrome c)

- UDP-N-acetylglucosamine + Undecaprenylphosphate ⇌ UMP + Undecaprenyl diphospho N-acetyl-glucosamine in the cytosol. UDP-N-acetyl-D-glucosamine:undecaprenyl-phosphate N-acetyl-D-glucosamine phosphotransferase (EC 2.7.8.33), encoded by Cabys_RS15985.
Subsystem: enterobacterial common antigen biosynthesis

- ATP + CoA + ocdca → PPi + AMP + H+ + strcoa in the cytosol. acyl-coenzyme A ligase (EC 6.2.1.3), encoded by Cabys_RS13700 and Cabys_RS09730 and Cabys_RS01765 and Cabys_RS06500 and Cabys_RS06475 and Cabys_RS06520 and Cabys_RS06485 and Cabys_RS19125 and Cabys_RS15620 and Cabys_RS06505 and Cabys_RS09470 and Cabys_RS01465 and Cabys_RS15880 and Cabys_RS06465 and Cabys_RS13415.
- ATP + CoA + Myristic acid → PPi + AMP + H+ + Myristoyl-CoA in the cytosol. acyl-coenzyme A ligase (EC 6.2.1.3), encoded by Cabys_RS13700 and Cabys_RS01765 and Cabys_RS09730 and Cabys_RS06500 and Cabys_RS06475 and Cabys_RS06520 and Cabys_RS06485 and Cabys_RS19125 and Cabys_RS09470 and Cabys_RS15620 and Cabys_RS06505 and Cabys_RS01465 and Cabys_RS15880 and Cabys_RS06465 and Cabys_RS13415.
Subsystem: long-chain fatty acid activation

- NAD + 3-Hydroxyisobutyrate ⇌ NADH + H+ + 3-Oxo-2-methylpropanoate in the cytosol. 3-Hydroxy-2-methylpropanoate:NAD+ oxidoreductase (EC 1.1.1.31), encoded by Cabys_RS16115 and Cabys_RS01360.
- NAD + 2-Isopropylmalate → NADH + CO2 + 4MOP in the cytosol. 3-isopropylmalate dehydrogenase, no gene assigned.
Subsystem: Valine, leucine, and isoleucine metabolism

- CO2 + H+ + Succinyl-CoA + Reducedferredoxin ⇌ CoA + 2-Oxoglutarate + Oxidizedferredoxin in the cytosol. 2-oxoglutarate synthase (rev) (EC 1.2.7.3), encoded by (Cabys_RS07940 and Cabys_RS14575) or (Cabys_RS07945 and Cabys_RS14580).
Subsystem: Central Metabolism

- Fumarate + FADH2 → FAD + Succinate + H+ in the cytosol. Succinate:(acceptor) oxidoreductase (EC 1.3.99.1), encoded by Cabys_RS18975 and Cabys_RS18980.
Subsystem: Carbon fixation pathways in prokaryotes

- NAD + CoA + 2-Oxoglutarate ⇌ NADH + CO2 + Succinyl-CoA in the cytosol. 2-Oxoglutarate dehydrogenase complex (EC 1.2.1.M9, 1.2.4.2, 1.8.1.4), encoded by Cabys_RS08890 or Cabys_RS08895.
Subsystem: superpathway of cytosolic glycolysis (plants), pyruvate dehydrogenase and TCA cycle

- H+ [extracellular space] + K+ [cytosol] ⇌ H+ [cytosol] + K+ [extracellular space]. potassium transport out via proton antiport (EC 2.A.37.-.-), encoded by Cabys_RS13490 or Cabys_RS08255 or (Cabys_RS08260 and Cabys_RS13495).
Subsystem: Channel-type facilitator

- Isochorismate → Pyruvate + SALC in the cytosol. isochorismate pyruvate-lyase (salicylate-forming) (EC 4.2.99.21), encoded by Cabys_RS18805.
Subsystem: Biosynthesis of siderophore group nonribosomal peptides

- AMP + Triphosphate ⇌ ADP + PPi in the cytosol. adenylate kinase (Inorganic triphosphate), encoded by Cabys_RS03005.
Subsystem: Nucleotide Metabolism

- H2O + 4-Nitrophenyl phosphate → Phosphate + PNP in the cytosol. 4-Nitrophenyl phosphate phosphohydrolase (EC 3.1.3.1, 3.1.3.2, 3.1.3.41), encoded by Cabys_RS10515 and Cabys_RS09220 and Cabys_RS00625.
Subsystem: Aminobenzoate degradation

- S-Dihydroorotate + Ubiquinone-8 → Orotate + Ubiquinol-8 in the cytosol. (S)-dihydroorotate:quinone oxidoreductase (EC 1.3.3.1, 1.3.5.2), encoded by (Cabys_RS14740 and Cabys_RS14745) or Cabys_RS01210.
Subsystem: superpathway of histidine, purine, and pyrimidine biosynthesis

- L-Alanine + H+ + Pimeloyl-CoA → CoA + CO2 + 8-Amino-7-oxononanoate in the cytosol. 6-Carboxyhexanoyl-CoA:L-alanine C-carboxyhexanoyltransferase (decarboxylating) (EC 2.3.1.47), encoded by Cabys_RS12810.
Subsystem: Biotin metabolism

- K+ [extracellular space] ⇌ K+ [cytosol]. Potassium uptake (EC 1.A.1.-.-), encoded by Cabys_RS18440 and Cabys_RS02250.
Subsystem: Transport, Outer Membrane Porin

- ATP + Sedoheptulose7-phosphate ⇌ ADP + H+ + Sedoheptulose 1,7-bisphosphate in the cytosol. ATP:Sedoheptulose 7-phosphate 1-phosphotransferase (EC 2.7.1.11), encoded by Cabys_RS05635 and Cabys_RS06085.
Subsystem: sedoheptulose bisphosphate bypass

- ATP + CoA + octadecenoate → PPi + AMP + Octadecenoyl-CoA in the cytosol. fatty-acid--CoA ligase (octadecenoate), encoded by Cabys_RS13700 and Cabys_RS01765 and Cabys_RS09730 and Cabys_RS06500 and Cabys_RS06475 and Cabys_RS06520 and Cabys_RS06485 and Cabys_RS19125 and Cabys_RS09470 and Cabys_RS06505 and Cabys_RS15620 and Cabys_RS01465 and Cabys_RS15880 and Cabys_RS06465 and Cabys_RS13415.
Subsystem: Fatty acid activation

- Pyruvate + L-Aspartate4-semialdehyde → 2 H2O + H+ + Dihydrodipicolinate in the cytosol. L-Aspartate-4-semialdehyde hydro-lyase (adding pyruvate and cyclizing) (EC 4.2.1.52), no gene assigned.
Subsystem: L-lysine biosynthesis I

- 12 NADPH + Acetyl-CoA + 17 H+ + 6 Malonyl-CoA → 5 H2O + 12 NADP + 7 CoA + 6 CO2 + Myristic acid in the cytosol. b-ketoacyl synthetase (n-C14:0), no gene assigned.
Subsystem: Lipids

- NADPH + NH3 + 2 H+ + tetrahydrodipicolinate → NADP + meso-2,6-Diaminopimelate in the cytosol. diaminopimelate dehydrogenase, no gene assigned.
Subsystem: Threonine and Lysine Metabolism

- H2O + NADP + p-Hydroxybenzaldehyde → NADPH + 2 H+ + 4-Hydroxybenzoate in the cytosol. 4-Hydroxybenzaldehyde:NADP+ oxidoreductase (EC 1.2.1.7), no gene assigned.
Subsystem: Toluene degradation

- 16 NADPH + 15 H+ + Acetoacetyl-ACP + 7 Malonyl-acyl-carrierprotein- → 8 H2O + 16 NADP + 7 CO2 + 7 ACP + Octadecanoyl-ACP in the cytosol. Fatty acid biosynthesis (n-C18:0), no gene assigned.
Subsystem: Fatty acid synthesis

- UTP + Glucose-1-phosphate → PPi + UDP-glucose in the cytosol. UTP:alpha-D-glucose-1-phosphate uridylyltransferase (EC 2.7.7.9), no gene assigned.
Subsystem: Pentose and glucuronate interconversions

- Isopentenyldiphosphate + all-trans-Hexaprenyl diphosphate → PPi + H+ + all-trans-Heptaprenyl diphosphate in the cytosol. trans-hexaprenyltranstransferase (EC 2.5.1.-, 2.5.1.30), no gene assigned.
Subsystem: Teichoic acid biosynthesis